Parabacteroides johnsonii DSM 18315 (cgj-tang/MAMBO_MCMC_run): Lysine metabolism
Organism: Parabacteroides johnsonii DSM 18315
4 reactions and 1 gene.
The model file names no subsystems; reactions are grouped by the subsystem or pathway that their identifiers have in BiGG, VMH, KEGG or MetaCyc, so a group may be only a fragment of its pathway.

- LL-2,6-Diaminoheptanedioate + 2-Oxoglutarate <=> L-glutamate(1-) + H2O + H+ + 2,3,4,5-Tetrahydrodipicolinate in the cytosol. L,L-diaminopimelate aminotransferase (EC 2.6.1.83), encoded by 537006.5.peg.1992.
- L-allysine => H2O + H+ + 1-piperideine-6-carboxylate in the cytosol. 2-Aminoadipate 6-semialdehyde (EC 1.4.1.18), no gene assigned.
- 6-amino-2-oxohexanoic acid <=> 1-piperideine-2-carboxylate + H2O in the cytosol. 6-Amino-2-oxohexanoate cyclation, no gene assigned.
- L-2-Amino-6-oxopimelate => H2O + H+ + 2,3,4,5-Tetrahydrodipicolinate in the cytosol. L-2-Amino-6-oxopimelate conversion to 2,3,4,5-Tetrahydrodipicolinate (spontaneous), no gene assigned.